AGORA2 Escherichia coli KTE145: Pentose and glucuronate interconversions
Organism: Escherichia coli KTE145
30 reactions and 56 genes.

- 2-Dehydro-3-deoxy-L-pentonate <=> glycolaldehyde + Pyruvate in the cytosol. 2-dehydro-3-deoxy-D-pentonate aldolase, encoded by WP_001198716.1 or WP_001116472.1.
- 2-Dehydro-3-deoxy-D-fuconate <=> (R)-lactaldehyde + Pyruvate in the cytosol. 2-Dehydro-3-deoxy-D-fuconate glycolaldehyde, encoded by WP_001116472.1 or WP_001198716.1.
- proton + (R)-lactaldehyde + Nicotinamide adenine dinucleotide - reduced <=> (R)-propane-1,2-diol + Nicotinamide adenine dinucleotide in the cytosol. lacaldehyde reductase (R-propane-1,2-diol forming) (EC 1.1.1.77), encoded by WK5_RS08555 or WP_001350150.1. MetaNetX MNXR30684.
- D-ribulose 5-phosphate(2-) <=> D-Arabinose 5-phosphate in the cytosol. arabinose-5-phosphate isomerase (EC 5.3.1.13), encoded by (WK5_RS08360 or WK5_RS06355 or WK5_RS07660) or WK5_RS08210. MetaNetX MNXR300.
- D-Arabinose + ATP <=> ADP + D-Arabinose 5-phosphate + proton in the cytosol. ATP:D-arabinose 5-phosphotransferase, encoded by WK5_RS03065 or WK5_RS03805. MetaNetX MNXR8073.
- D-Altronate => 2-Dehydro-3-deoxy-D-gluconate + Water in the cytosol. altronate hydrolase (EC 4.2.1.7), encoded by WK5_RS06865 or WP_001199372.1. MetaNetX MNXR686.
- 2-Dehydro-3-deoxy-D-gluconate + ATP => 2-Dehydro-3-deoxy-D-gluconate 6-phosphate + ADP + proton in the cytosol. 2-dehydro-3-deoxygluconokinase (EC 2.7.1.178, 2.7.1.45), encoded by WK5_RS04640.
- 2-Dehydro-3-deoxy-D-gluconate + Nicotinamide adenine dinucleotide <=> 2,5-Diketo-3-deoxy-D-gluconate + proton + Nicotinamide adenine dinucleotide - reduced in the cytosol. 2-deoxy-D-gluconate 3-dehydrogenase, encoded by WP_000602503.1 or WK5_RS08215.
- L-arabinose <=> L-Ribulose in the cytosol. L-arabinose isomerase (EC 5.3.1.4), encoded by (WP_000151721.1 or WK5_RS21935) or (WP_001170643.1 or WK5_RS12180 or WK5_RS14735). MetaNetX MNXR5440.
- 2-Deoxy-D-gluconate + Nicotinamide adenine dinucleotide <=> 3-Dehydro-2-deoxy-D-gluconate + proton + Nicotinamide adenine dinucleotide - reduced in the cytosol. 2-deoxy-D-gluconate 3-dehydrogenase, encoded by WK5_RS08215 or WP_000602503.1.
- D-ribose <=> D-ribulose in the cytosol. D ribose aldose ketose isomerase, encoded by WK5_RS15960. MetaNetX MNXR71594.
- L-Galactono-1,4-lactone + O2 <=> L-ascorbate + Hydrogen peroxide + proton in the cytosol. L-Galactono-1,4-lactone:oxygen 3-oxidoreductase, encoded by WP_000853959.1.
- D-gluconate + Nicotinamide adenine dinucleotide <=> 5-Dehydro-D-gluconate + proton + Nicotinamide adenine dinucleotide - reduced in the cytosol. D-Gluconate:NAD+ 5-oxidoreductase, encoded by WP_000998695.1.
- gamma-D-Galactonolactone + Water <=> D-Galactonate + proton in the cytosol. D-Galactono-1,4-lactone hydroxyacylhydrolase, encoded by WP_000635528.1.
- ATP + D-Galacturonate <=> ADP + D-Galacturonate 1-phosphate in the cytosol. ATP:D-galacturonate 1-phosphotransferase, encoded by WP_001295424.1.
- D-glucuronate <=> D-Fructuronate in the cytosol. glucuronate isomerase (D-glucuronate) (EC 5.3.1.12), encoded by WK5_RS06860 or WP_000187442.1. MetaNetX MNXR2849.
- D-Mannonate + Nicotinamide adenine dinucleotide <=> D-Fructuronate + proton + Nicotinamide adenine dinucleotide - reduced in the cytosol. Mannonate oxidoreductase (EC 1.1.1.57), encoded by (WK5_RS22640 or WK5_RS07290 or WP_000208180.1 or WP_001091922.1) or WP_001370864.1. MetaNetX MNXR3421.
- D-Galacturonate <=> D-Tagaturonate in the cytosol. glucuronate isomerase (D-galacturonate) (EC 5.3.1.12), encoded by WP_000187442.1 or WK5_RS06860. MetaNetX MNXR84894.
- D-Altronate + Nicotinamide adenine dinucleotide <=> proton + Nicotinamide adenine dinucleotide - reduced + D-Tagaturonate in the cytosol. tagaturonate reductase (EC 1.1.1.58), encoded by WK5_RS15030 or WP_001518609.1. MetaNetX MNXR4977.
- 3-keto-L-gulonate-6-phosphate + proton => Carbon dioxide + L-Xylulose 5-phosphate in the cytosol. 3-keto-L-gulonate 6-phosphate decarboxylase (EC 4.1.1.85), encoded by WK5_RS01125. MetaNetX MNXR3177.
- L-Ribulose 5-phosphate <=> L-Xylulose 5-phosphate in the cytosol. L-ribulose-5-phosphate 3-epimerase (EC 5.1.3.22, 5.-.-.-), encoded by 1169390.3.3621_38.peg or 1169390.3.4534_37.peg or 1169390.3.4672_38.peg. MetaNetX MNXR5347.
- D-Mannonate => 2-Dehydro-3-deoxy-D-gluconate + Water in the cytosol. D-mannonate hydrolyase (EC 4.2.1.8), encoded by WK5_RS22645 or WP_000438582.1. MetaNetX MNXR3617.
- ATP + D-ribulose 5-phosphate(2-) <=> ADP + proton + D-Ribulose 1,5-bisphosphate in the cytosol. ATP:D-ribulose-5-phosphate 1-phosphotransferase (EC 2.7.1.19), encoded by WP_001274684.1 or WK5_RS22300. MetaNetX MNXR8268.
- L-Ribulose 5-phosphate <=> D-xylulose 5-phosphate(2-) in the cytosol. L-ribulose-phosphate 4-epimerase (EC 5.1.3.4), encoded by WP_001170780.1 or WK5_RS21940 or WP_000888698.1 or WP_000893156.1. MetaNetX MNXR4588.
- ATP + L-xylulose <=> ADP + proton + L-Xylulose 1-phosphate in the cytosol. Rhamnulokinase (EC 2.7.1.5), encoded by WP_000144110.1 or WK5_RS02735. MetaNetX MNXR73818.
- UDPglucose <=> Water + UDP-4-dehydro-6-deoxy-D-glucose in the cytosol. UDP-glucose 4,6-hydro-lyase (UDP-4-dehydro-6-deoxy-D-glucose-forming), encoded by WP_000438582.1 or WK5_RS22645.
- Water + 2 Nicotinamide adenine dinucleotide + UDPglucose <=> 3 proton + 2 Nicotinamide adenine dinucleotide - reduced + UDP-D-glucuronate in the cytosol. UDPglucoseNAD+ oxidoreductase (EC 1.1.1.22), encoded by WP_000704864.1 or WK5_RS12295. MetaNetX MNXR70030.
- aldehydo-D-xylose <=> D-xylulose in the cytosol. xylose isomerase (EC 5.3.1.5), encoded by (WP_001149592.1 or WK5_RS04445) or (WK5_RS02095 or WP_000789981.1). MetaNetX MNXR93714.
- 3-dehydro-L-gulonate + Nicotinamide adenine dinucleotide phosphate <=> (4R,5S)-4,5,6-trihydroxy-2,3-dioxohexanoate + proton + Nicotinamide adenine dinucleotide phosphate - reduced in the cytosol. 3-Dehydro-L-gulonate:NAD+ 2-oxidoreductase (EC 1.1.1.130), encoded by (WP_000869017.1 or WK5_RS04395) or (WK5_RS04395 or WP_000869017.1). MetaNetX MNXR5409.
- (4R,5S)-4,5,6-trihydroxy-2,3-dioxohexanoate + proton + Nicotinamide adenine dinucleotide - reduced => 3-dehydro-L-gulonate + Nicotinamide adenine dinucleotide in the cytosol. 2,3 dioxo-L-gulonate reductase (EC 1.1.1.-), encoded by (WP_000869017.1 or WK5_RS04395) or (WK5_RS04395 or WP_000869017.1). MetaNetX MNXR1722.

Genes: WP_001198716.1, WP_001116472.1, WP_000869017.1, WK5_RS04395, WK5_RS08360, WK5_RS06355, WK5_RS07660, WK5_RS08210, WK5_RS06865, WP_001199372.1, WK5_RS03065, WK5_RS03805, WP_000151721.1, WK5_RS21935, WP_001170643.1, WK5_RS12180, WK5_RS14735, WK5_RS04640, WP_000602503.1, WK5_RS08215, WK5_RS15960, WP_000853959.1, WP_000998695.1, WP_000635528.1, WP_001295424.1, WK5_RS06860, WP_000187442.1, WK5_RS01125, WK5_RS08555, WP_001350150.1, WK5_RS22640, WK5_RS07290, WP_000208180.1, WP_001091922.1, WP_001370864.1, WK5_RS22645, WP_000438582.1, WP_001274684.1, WK5_RS22300, 1169390.3.3621_38.peg, 1169390.3.4534_37.peg, 1169390.3.4672_38.peg, WP_001170780.1, WK5_RS21940, WP_000888698.1, WP_000893156.1, WP_000144110.1, WK5_RS02735, WK5_RS15030, WP_001518609.1, WP_000704864.1, WK5_RS12295, WP_001149592.1, WK5_RS04445, WK5_RS02095, WP_000789981.1